EMBL GEMs Turicibacter sanguinis PC909: Valine, leucine, and isoleucine metabolism
Organism: Turicibacter sanguinis PC909
4 reactions and 3 genes.
The model file names no subsystems; reactions are grouped by the subsystem or pathway that their identifiers have in BiGG, VMH, KEGG or MetaCyc, so a group may be only a fragment of its pathway.

1. Isoleucine transaminase (ILETA), EC 2.6.1.42
   2-Oxoglutarate + L-Isoleucine <=> (S)-3-Methyl-2-oxopentanoate + L-Glutamate  (cytosol)
   Genes: HLK68_RS08720 [WP_006784361_1]

2. Leucine transaminase (LEUTA), EC 2.6.1.67
   2-Oxoglutarate + L-Leucine <=> 4-Methyl-2-oxopentanoate + L-Glutamate  (cytosol)
   Genes: HLK68_RS08720 [WP_006784361_1]

3. Valine transaminase (VALTA), EC 2.6.1.6
   2-Oxoglutarate + L-Valine <=> 3-Methyl-2-oxobutanoate + L-Glutamate  (cytosol)
   Genes: HLK68_RS08720 [WP_006784361_1]

4. L-threonine deaminase (THRD_L), EC 4.3.1.19
   L-Threonine => 2-Oxobutanoate + Ammonium  (cytosol)
   Genes: ilvA [WP_006784411_1] or HLK68_RS02765 [WP_006784632_1]

Genes: HLK68_RS08720, ilvA, HLK68_RS02765